Tryptophan metabolism in Bacteroides ovatus
Subsystem of 1912894.3 (emmamglass/ProbioticsAndWomensHealth), a genome-scale metabolic model of Bacteroides ovatus. It holds 6 reactions and 5 genes.
The model file names no subsystems; reactions are grouped by the subsystem or pathway that their identifiers have in BiGG, VMH, KEGG or MetaCyc, so a group may be only a fragment of its pathway.
The model names genes by KEGG entries, such as roo:G5S37_31135. These are probably homologs, not this organism's own genes.

1. Arylformamidase (rxn34212_c), EC 3.5.1.9
   N-Formylkynurenine + H2O ⇌ L-Kynurenine + Formate + H+  (cytosol)
   Genes: roo:G5S37_31135

2. Aryl-formylamine amidohydrolase (rxn03362_c), EC 3.5.1.9
   5-Hydroxy-N-formylkynurenine + H2O ⇌ 5-Hydroxykynurenine + Formate + H+  (cytosol)
   Genes: roo:G5S37_31135

3. N-Formylanthranilate amidohydrolase (rxn00729_c), EC 3.5.1.9
   Formylanthranilate + H2O ⇌ Anthranilate + Formate + H+  (cytosol)
   Genes: roo:G5S37_31135

4. Indole Acetamide Hydrolase (rxn38702_c), EC 3.5.1.4
   Indole-3-acetamide + H2O → Indoleacetate + NH3  (cytosol)
   Genes: lagg:B0E33_10030 or vei:Veis_0353

5. L-Tryptophan Indole-Lyase (Deaminating; Pyruvate-Forming) (rxn00473_c), EC 4.1.99.1
   L-Tryptophan + H2O ⇌ indol + NH3 + Pyruvate  (cytosol)
   Genes: boa:Bovatus_01573

6. Hydorogen-peroxide:hydrogen-peroxide oxidoreductase (rxn11962_c), EC 1.11.1.21, 1.11.1.6
   2 3-Hydroxyanthranilate + 4 O2 → 2 O2- + Cinnavalininate + 2 H2O2 + 2 H+  (cytosol)
   Genes: boa:Bovatus_02026